Phycisphaera-mikurensis (paromita98/RECONSTRUCTION-OF-GENOME-SCALE-METABOLIC-MODEL): L-phenylalanine degradation VI (Stickland reaction)
Organism: Phycisphaera mikurensis
13 reactions and 2 genes.

- 2-Oxoglutarate + L-Tryptophan ⇌ L-Glutamate + Indolepyruvate in the cytosol. L-Tryptophan:2-oxoglutarate aminotransferase (EC 2.6.1.1, 2.6.1.57, 2.6.1.27), encoded by NC_017080_1_2456569_2455376.
- 2-Oxoglutarate + L-Phenylalanine ⇌ L-Glutamate + Phenylpyruvate in the cytosol. L-Phenylalanine:2-oxoglutarate aminotransferase (EC 2.6.1.1, 2.6.1.57, 2.6.1.27), encoded by NC_017080_1_2456569_2455376.
- 2-Oxoglutarate + 5-Hydroxy-L-tryptophan ⇌ L-Glutamate + 5-Hydroxyindolepyruvate in the cytosol. 5-Hydroxy-L-tryptophan:2-oxoglutarate aminotransferase (EC 2.6.1.1, 2.6.1.57, 2.6.1.27), encoded by NC_017080_1_2456569_2455376.
- NAD + PLCT ⇌ H+ + NADH + Phenylpyruvate in the cytosol. Phenyllactate:NAD+ oxidoreductase (EC 1.1.1.110, 1.1.1.222), encoded by NC_017080_1_3540813_3541694.
- NADP + PLCT ⇌ H+ + NADPH + Phenylpyruvate in the cytosol. Phenyllactate:NADP+ oxidoreductase (EC 1.1.1.110, 1.1.1.222), encoded by NC_017080_1_3540813_3541694.
- NAD + Indolelactate ⇌ H+ + NADH + Indolepyruvate in the cytosol. Indolelactate:NAD+ oxidoreductase (EC 1.1.1.110, 1.1.1.222), encoded by NC_017080_1_3540813_3541694.
- NAD + HPL ⇌ H+ + NADH + p-hydroxyphenylpyruvate in the cytosol. 4-hydroxyphenyllactate:NAD+ oxidoreductase (EC 1.1.1.110, 1.1.1.222), encoded by NC_017080_1_3540813_3541694.
- NAD + (R)-3-(4-Hydroxyphenyl)lactate ⇌ H+ + NADH + p-hydroxyphenylpyruvate in the cytosol. (R)-3-(4-hydroxyphenyl)lactate:NAD+ 2-oxidoreductase (EC 1.1.1.110, 1.1.1.222), encoded by NC_017080_1_3540813_3541694.
- NADP + HPL ⇌ H+ + NADPH + p-hydroxyphenylpyruvate in the cytosol. 4-Hydroxyphenyllactate:NADP+ oxidoreductase (EC 1.1.1.110, 1.1.1.222), encoded by NC_017080_1_3540813_3541694.
- NADP + (R)-3-(4-Hydroxyphenyl)lactate ⇌ H+ + NADPH + p-hydroxyphenylpyruvate in the cytosol. (R)-3-(4-hydroxyphenyl)lactate:NADP+ 2-oxidoreductase (EC 1.1.1.110, 1.1.1.222), encoded by NC_017080_1_3540813_3541694.
- H+ + PLCT + Cinnamoyl-CoA → (E)-Cinnamate + (R)-Phenyllactyl-CoA in the cytosol. (E)-cinnamoyl-CoA:(R)-phenyllactate CoA-transferase (EC 2.8.3.17), no gene assigned.
- Indolelactate + (E)-3-(indol-3-yl)acryloyl-CoA ⇌ (R)-3-(indol-3-yl)lactoyl-CoA + (2E)-3-(1H-indol-3-yl)prop-2-enoate in the cytosol. 3-(aryl)acryloyl-CoA:(R)-3-(aryl)lactate CoA-transferase (EC 2.8.3.17), no gene assigned.
- (R)-3-(4-Hydroxyphenyl)lactate + 4-Coumaroyl-CoA ⇌ 4-Coumarate + (2R)-2-hydroxy-3-(4-hydroxyphenyl)propanoyl-CoA in the cytosol. 3-(aryl)acryloyl-CoA:(R)-3-(aryl)lactate CoA-transferase (EC 2.8.3.17), no gene assigned.